Drug metabolism in Bacteroides cellulosilyticus DSM 14838 (part 1 of 2)
Subsystem of AGORA2 Bacteroides cellulosilyticus DSM 14838, a genome-scale metabolic model of Bacteroides cellulosilyticus DSM 14838, version 2.01. It holds 184 reactions and 7 genes.

1. 1-hydroxy S-ibuprofen beta-glucuronidase  extracellular, periplasmatic (1HIBUP_S_GLCAASEepp)
   1-hydroxy S-ibuprofen-glucuronide + Water -> 1-hydroxy S-ibuprofen + D-glucuronate + proton  (periplasm)

2. 1-OH-midazolam-glucuronide beta-glucuronidase  extracellular, periplasmatic (1HMDGLUC_GLCAASEepp)
   1-OH-midazolam-glucuronide + Water -> 1-OH-midazolam + D-glucuronate  (periplasm)

3. 2-hydroxy-atorvastatin-acyl-glucuronide beta-glucuronidase  extracellular, periplasmatic (2HATVACIDGLUC_GLCAASEepp)
   2-hydroxy-atorvastatin-acyl-glucuronide + Water -> 2-hydroxy-atorvastatin-acid / ortho-hydroxy-atorvastatin acid + D-glucuronate + proton  (periplasm)

4. 2-hydroxy-atorvastatin-lactone-glucuronide beta-glucuronidase  extracellular, periplasmatic (2HATVLACGLUC_GLCAASEepp)
   2-hydroxy-atorvastatin-lactone-glucuronide + Water -> 2-hydroxy-atorvastatin-lactone / ortho-hydroxy-atorvastatin lactone + D-glucuronate  (periplasm)

5. 2-hydroxy-S-ibuprofen beta-glucuronidase  extracellular, periplasmatic (2HIBUP_S_GLCAASEepp)
   2-hydroxy S-ibuprofen-glucuronide + Water -> 2-hydroxy-S-ibuprofen + D-glucuronate + proton  (periplasm)

6. 2-Hydroxy Carbamazepine Glucuronide beta-glucuronidase  extracellular, periplasmatic (2OH_CBZ_GLC_GLCAASEepp)
   2-Hydroxy Carbamazepine Glucuronide + Water -> 2-Hydroxycarbamazepine + D-glucuronate  (periplasm)

7. 2-Hydroxymetronidazole Glucuronide beta-glucuronidase  extracellular, periplasmatic (2OH_MTZ_GLC_GLCAASEepp)
   2-Hydroxymetronidazole Glucuronide + Water -> 2-Hydroxymetronidazole + D-glucuronate  (periplasm)

8. 3-hydroxy S-ibuprofen beta-glucuronidase  extracellular, periplasmatic (3HIBUP_S_GLCAASEepp)
   3-hydroxy S-ibuprofen-glucuronide + Water -> 3-hydroxy S-ibuprofen + D-glucuronate + proton  (periplasm)

9. 3-Hydroxy Carbamazepine Glucuronide beta-glucuronidase  extracellular, periplasmatic (3OH_CBZ_GLC_GLCAASEepp)
   3-Hydroxy Carbamazepine Glucuronide + Water -> 3-Hydroxycarbamazepine + D-glucuronate  (periplasm)

10. 3-Hydroxydesloratadine Glucuronide beta-glucuronidase  extracellular, periplasmatic (3OH_DLOR_GLC_GLCAASEepp)
   3-Hydroxydesloratadine Glucuronide + Water -> 3-Hydroxydesloratadine + D-glucuronate  (periplasm)

11. 3-Hydroxy N-Desethylamiodarone Glucuronide (3-Hydroxy_MDEA_Glc) (M15) beta-glucuronidase  extracellular, periplasmatic (3OH_MDEA_GLC_GLCAASEepp)
   3-Hydroxy N-Desethylamiodarone Glucuronide (3-Hydroxy_MDEA_Glc) (M15) + Water -> 3-Hydroxy N-Desethylamiodarone (3-Hydroxy_MDEA) (M8) + D-glucuronate  (periplasm)

12. 3-Hydroxymorphinan O-Glucuronide beta-glucuronidase  extracellular, periplasmatic (3OH_MXN_GLC_GLCAASEepp)
   3-Hydroxymorphinan O-Glucuronide + Water -> 3-Hydroxymorphinan + D-glucuronate  (periplasm)

13. 4-Dehydroxytempol 1-O-Glucuronide beta-glucuronidase  extracellular, periplasmatic (4DH_TPNO_1GLC_GLCAASEepp)
   4-Dehydroxytempol 1-O-Glucuronide + Water -> 4-Dehydroxytempol + D-glucuronate + proton  (periplasm)

14. 4-OH-midazolam-glucuronide beta-glucuronidase  extracellular, periplasmatic (4HMDGLUC_GLCAASEepp)
   4-OH-midazolam-glucuronide + Water -> 4-OH-midazolam + D-glucuronate  (periplasm)

15. 4-Hydroxydiclofenac Glucuronide beta-glucuronidase  extracellular, periplasmatic (4OH_DCF_GLC_GLCAASEepp)
   4-Hydroxydiclofenac Glucuronide + Water -> 4-Hydroxydiclofenac + D-glucuronate + proton  (periplasm)

16. 4-Hydroxybenzyl Ketoprofen Glucuronide beta-glucuronidase  extracellular, periplasmatic (4OH_KP_GLC_GLCAASEepp)
   4-Hydroxybenzyl Ketoprofen Glucuronide + Water -> 4-Hydroxybenzyl Ketoprofen + D-glucuronate + proton  (periplasm)

17. 4-Hydroxy Levamisole Glucuronide beta-glucuronidase  extracellular, periplasmatic (4OH_LEVOLE_GLC_GLCAASEepp)
   4-Hydroxy Levamisole Glucuronide + Water -> 4-Hydroxy Levamisole (M1) + D-glucuronate  (periplasm)

18. 4-Hydroxymethamphetamine Glucuronide beta-glucuronidase  extracellular, periplasmatic (4OH_METH_GLC_GLCAASEepp)
   4-Hydroxymethamphetamine Glucuronide + Water -> 4-Hydroxymethamphetamine + D-glucuronate + proton  (periplasm)

19. 4-Hydroxypropranolol Glucuronide beta-glucuronidase  extracellular, periplasmatic (4OH_PROPL_GLC_GLCAASEepp)
   4-Hydroxypropranolol Glucuronide + Water -> 4-Hydroxypropanolol + D-glucuronate  (periplasm)

20. 4-Hydroxy Triazolam Glucuronide beta-glucuronidase  extracellular, periplasmatic (4OH_TRZ_GLC_GLCAASEepp)
   4-Hydroxy Triazolam Glucuronide + Water -> 4-Hydroxytriazolam + D-glucuronate  (periplasm)

21. 4-Hydroxyvoriconazole Glucuronide beta-glucuronidase  extracellular, periplasmatic (4OH_VCZ_GLC_GLCAASEepp)
   4-Hydroxyvoriconazole Glucuronide + Water -> 4-Hydroxyvoriconazole + D-glucuronate + proton  (periplasm)

22. Dihydrouracil Dehydrogenase (NADP) (5,6-dihydro-fluorouracil) (56DFURADH)
   5,6-Dihydro-5-fluorouracil + Nicotinamide adenine dinucleotide phosphate <-> 5-Fluorouracil + proton + Nicotinamide adenine dinucleotide phosphate - reduced  (cytosol)
   Genes: 537012.5.1596_36.peg

23. 5-hydroxy-fluvastatin-glucuronide beta-glucuronidase  extracellular, periplasmatic (5OHFVSGLU_GLCAASEepp)
   5-hydroxy-fluvastatin-glucuronide + Water -> 5-hydroxy-fluvastatin + D-glucuronate  (periplasm)

24. 5-Hydroxy-Sulfapyridine-O-Glucuronide beta-glucuronidase  extracellular, periplasmatic (5OH_SULFP_GLC_GLCAASEepp)
   5-Hydroxy-Sulfapyridine-O-Glucuronide + Water -> 5-Hydroxy-Sulfapyridine + D-glucuronate + proton  (periplasm)

25. 6-beta-OH-gliclazide-glucuronide beta-glucuronidase  extracellular, periplasmatic (6BHGLZGLC_GLCAASEepp)
   6-beta-OH-gliclazide-glucuronide + Water -> 6-beta-OH-gliclazide + D-glucuronate  (periplasm)

26. 6-hydroxy-fluvastatin-glucuronide beta-glucuronidase  extracellular, periplasmatic (6OHFVSGLU_GLCAASEepp)
   6-hydroxy-fluvastatin-glucuronide + Water -> 6-hydroxy-fluvastatin + D-glucuronate  (periplasm)

27. 7-beta-OH-gliclazide beta-glucuronidase  extracellular, periplasmatic (7BHGLZ_GLCAASEepp)
   7-beta-OH-gliclazide-glucuronide + Water -> 7-beta-OH-gliclazide + D-glucuronate  (periplasm)

28. 7-hydroxy-Efavirenz Glucuronide beta-glucuronidase  extracellular, periplasmatic (7OH_EFV_GLC_GLCAASEepp)
   7-hydroxy-Efavirenz Glucuronide + Water -> 7-hydroxy-Efavirenz + D-glucuronate + proton  (periplasm)

29. 8 14-Dihydroxyefavirenz Glucuronide beta-glucuronidase  extracellular, periplasmatic (814DIOH_EFV_GLC_GLCAASEepp)
   8,14-Dihydroxyefavirenz Glucuronide + Water -> 8,14-Dihydroxyefavirenz + D-glucuronate + proton  (periplasm)

30. 8-hydroxy-Efavirenz Glucuronide beta-glucuronidase  extracellular, periplasmatic (8OH_EFV_GLC_GLCAASEepp)
   8-hydroxy-Efavirenz Glucuronide + Water -> 8-hydroxy-Efavirenz + D-glucuronate + proton  (periplasm)

31. Acetaminophen glucuronide beta-glucuronidase  extracellular, periplasmatic (ACMPGLU_GLCAASEepp)
   Acetaminophen glucuronide + Water -> acetaminophen/ paracetamol + D-glucuronate  (periplasm)

32. Acetaminophen Glucuronide beta-glucuronidase  extracellular, periplasmatic (ACMP_GLC_GLCAASEepp)
   Acetaminophen Glucuronide + Water -> acetaminophen/ paracetamol + D-glucuronate  (periplasm)

33. Acetyl 4-Aminobenzoylglycine Glucuronide beta-glucuronidase  extracellular, periplasmatic (AC_AMN_B_GLY_GLC_GLCAASEepp)
   Acetyl 4-Aminobenzoylglycine Glucuronide + Water -> Acetyl 4-Aminobenzoylglycine + D-glucuronate  (periplasm)

34. Glycerone Phosphate Phosphohydrolase (Fostamatinib), periplasmatic (ALKP_R788epp)
   O2 [periplasm] + R788 (Fostamatinib) [periplasm] -> Carbon dioxide [periplasm] + proton [cytosol] + hydrogenphosphate [cytosol] + R406 [periplasm]

35. 4-Hydroxyalprazolam Glucuronide beta-glucuronidase  extracellular, periplasmatic (ALPZ_4OH_GLC_GLCAASEepp)
   4-Hydroxyalprazolam Glucuronide + Water -> 4-Hydroxyalprazolam + D-glucuronate  (periplasm)

36. Alpha-Hydroxyalprazolam Glucuronide beta-glucuronidase  extracellular, periplasmatic (ALPZ_AOH_GLC_GLCAASEepp)
   Alpha-Hydroxyalprazolam Glucuronide + Water -> Alpha-Hydroxyalprazolam + D-glucuronate  (periplasm)

37. Desmethylalfentanil Glucuronide (AM14 Glucuronide) beta-glucuronidase  extracellular, periplasmatic (AM14_GLC_GLCAASEepp)
   Desmethylalfentanil Glucuronide (AM14 Glucuronide) + Water -> Desmethylalfentanil (AM14) + D-glucuronate + proton  (periplasm)

38. AM1c-glucuronide (cyclosporine) beta-glucuronidase  extracellular, periplasmatic (AM1CGLC_GLCAASEepp)
   AM1c-glucuronide (cyclosporine) + Water -> AM1c (cyclosporine) + D-glucuronate  (periplasm)

39. N-(4-Hydroxyphenyl)Propanamide Glucuronide (AM5 Glucuronide) beta-glucuronidase  extracellular, periplasmatic (AM5_GLC_GLCAASEepp)
   N-(4-Hydroxyphenyl)Propanamide Glucuronide (AM5 Glucuronide) + Water -> N-(4-Hydroxyphenyl)Propanamide (AM5) + D-glucuronate + proton  (periplasm)

40. Desmethylnoralfentanil Glucuronide (AM6 Glucuronide) beta-glucuronidase  extracellular, periplasmatic (AM6_GLC_GLCAASEepp)
   Desmethylnoralfentanil Glucuronide (AM6 Glucuronide) + Water -> Desmethylnoralfentanil (AM6) + D-glucuronate + proton  (periplasm)

41. Carboxylamiodarone Glucuronide (M19) beta-glucuronidase  extracellular, periplasmatic (AMIO_C_GLC_GLCAASEepp)
   Carboxylamiodarone Glucuronide (M19) + Water -> Carboxylamiodarone (M12) + D-glucuronate + proton  (periplasm)

42. Amiodarone Glucuronide (M16) beta-glucuronidase  extracellular, periplasmatic (AMIO_GLC_GLCAASEepp)
   Amiodarone Glucuronide (M16) + Water -> Amiodarone + D-glucuronate + proton  (periplasm)

43. Amantadine M6 Glucuronide beta-glucuronidase  extracellular, periplasmatic (AMNTD_M6_GLC_GLCAASEepp)
   Amantadine M6 Glucuronide + Water -> Oxidation Product Of M3 M6 + D-glucuronate  (periplasm)

44. 4-Aminobenzoylglycine Glucuronide beta-glucuronidase  extracellular, periplasmatic (AMN_B_GLY_GLC_GLCAASEepp)
   4-Aminobenzoylglycine Glucuronide + Water -> 4-Aminobenzoylglycine + D-glucuronate  (periplasm)

45. atorvastatin-acyl-glucuronide / G2 beta-glucuronidase  extracellular, periplasmatic (ATVACYLGLUC_GLCAASEepp)
   atorvastatin-acyl-glucuronide / G2 -> atorvastatin-lactone + D-glucuronate  (periplasm)

46. atorvastatin-ether-glucuronide -G1 beta-glucuronidase  extracellular, periplasmatic (ATVETHGLUC_GLCAASEepp)
   atorvastatin-ether-glucuronide -G1 + 2 Water -> atorvastatin-acid + 2 D-glucuronate  (periplasm)

47. atorvastatin-lactone-ether-glucuronide / G3 beta-glucuronidase  extracellular, periplasmatic (ATVLACGLUC_GLCAASEepp)
   atorvastatin-lactone-ether-glucuronide / G3 + Water -> atorvastatin-lactone + D-glucuronate  (periplasm)

48. Bis-(P-Hydroxy-Phenyl)-Pyridyl-2-Methane Glucuronide beta-glucuronidase  extracellular, periplasmatic (BHPM_GLC_GLCAASEepp)
   Bis-(P-Hydroxy-Phenyl)-Pyridyl-2-Methane Glucuronide + Water -> (Bis-(P-Hydroxyphenyl)-Pyridyl-2-Methane + D-glucuronate + proton  (periplasm)

49. BILR M10 beta-glucuronidase  extracellular, periplasmatic (BILR_M10_GLCAASEepp)
   BILR M10 + Water -> BILR 355 + D-glucuronate + proton  (periplasm)

50. BILR M12 beta-glucuronidase  extracellular, periplasmatic (BILR_M12_GLCAASEepp)
   BILR M12 + Water -> BILR M7 + D-glucuronate + proton  (periplasm)

51. BILR M15 beta-glucuronidase  extracellular, periplasmatic (BILR_M15_GLCAASEepp)
   BILR M15 + Water -> BILR M14 + D-glucuronate + proton  (periplasm)

52. BILR M16 beta-glucuronidase  extracellular, periplasmatic (BILR_M16_GLCAASEepp)
   BILR M16 + Water -> BILR 355 + D-glucuronate + proton  (periplasm)

53. Bosentan Glucuronide beta-glucuronidase  extracellular, periplasmatic (BSN_GLC_GLCAASEepp)
   Bosentan Glucuronide + Water -> Bosentan + D-glucuronate + proton  (periplasm)

54. Benzoic acid glucuronide beta-glucuronidase  extracellular, periplasmatic (BZ_GLC_GLCAASEepp)
   Benzoic Acid Glucuronide + Water -> benzoate + D-glucuronate + proton  (periplasm)

55. Chloramphenicol Microbiota nitroreduction (CAP_NR)
   Chloramphenicol + proton + Nicotinamide adenine dinucleotide phosphate - reduced <-> Water + Nicotinamide adenine dinucleotide phosphate + Nitrosochloramphenicol  (cytosol)
   Genes: 537012.5.2157.peg or 537012.5.311.peg or 537012.5.3770.peg or 537012.5.3817.peg

56. S-carboxy ibuprofen beta-glucuronidase  extracellular, periplasmatic (CARIBUP_S_GLCAASEepp)
   S-carboxy ibuprofen glucuronide + Water -> S-carboxy ibuprofen + D-glucuronate + proton  (periplasm)

57. Carbamazepine Glucuronide beta-glucuronidase  extracellular, periplasmatic (CBZ_GLC_GLCAASEepp)
   Carbamazepine Glucuronide + Water -> Carbamazepine + D-glucuronate  (periplasm)

58. CD6168 Glucuronide beta-glucuronidase  extracellular, periplasmatic (CD6168_GLC_GLCAASEepp)
   CD6168 Glucuronide + Water -> CD6168 + D-glucuronate + 2 proton  (periplasm)

59. Chloramphenicol 3-Glucuronide beta-glucuronidase  extracellular, periplasmatic (CHLPHNCL_GLC_GLCAASEepp)
   Chloramphenicol 3-Glucuronide + Water -> Chloramphenicol + D-glucuronate  (periplasm)

60. Carboxycelecoxib Glucuronide beta-glucuronidase  extracellular, periplasmatic (CLCXB_C_GLC_GLCAASEepp)
   Carboxycelecoxib Glucuronide + Water -> Carboxycelecoxib + D-glucuronate + proton  (periplasm)

61. Celecoxib Glucuronide beta-glucuronidase  extracellular, periplasmatic (CLCXB_GLC_GLCAASEepp)
   Celecoxib Glucuronide + Water -> Celecoxib + D-glucuronate  (periplasm)

62. Clopidogrel Acyl-Beta-D-Glucuronide beta-glucuronidase  extracellular, periplasmatic (CLOBI_GLC_GLCAASEepp)
   Clopidogrel Acyl-Beta-D-Glucuronide + Water -> Clopidogrel Carboxylic Acid + D-glucuronate  (periplasm)

63. cerivastatin-M1-glucuronide beta-glucuronidase  extracellular, periplasmatic (CVM1GLUC_GLCAASEepp)
   cerivastatin-M1-glucuronide + Water -> cerivastatin-M1 + D-glucuronate  (periplasm)

64. cerivastatin-M23-glucuronide beta-glucuronidase  extracellular, periplasmatic (CVM23GLUC_GLCAASEepp)
   cerivastatin-M23-glucuronide + Water -> cerivastatin-M23 + D-glucuronate  (periplasm)

65. Clonazepam Microbiota nitroreduction (CZP_NR)
   Clonazepam + 3 proton + 3 Nicotinamide adenine dinucleotide phosphate - reduced <-> 7-Aminoclonazepam + 2 Water + 3 Nicotinamide adenine dinucleotide phosphate  (cytosol)
   Genes: 537012.5.2157.peg or 537012.5.311.peg or 537012.5.3770.peg or 537012.5.3817.peg

66. Deaminated Amiodarone Glucuronide (M14) beta-glucuronidase  extracellular, periplasmatic (DAA_GLC_GLCAASEepp)
   Deaminated Amiodarone Glucuronide (M14) + Water -> Deaminated Amiodarone (M5) + D-glucuronate  (periplasm)

67. Diclofenac Acyl Glucuronide beta-glucuronidase  extracellular, periplasmatic (DCF_GLC_GLCAASEepp)
   Diclofenac Acyl Glucuronide + Water -> Diclofenac + D-glucuronate + proton  (periplasm)

68. Di-N-Desethylamiodarone Glucuronide Conjugate (DDEA_Glc) beta-glucuronidase  extracellular, periplasmatic (DDEA_GLC_GLCAASEepp)
   Di-N-Desethylamiodarone Glucuronide Conjugate (DDEA_Glc) + Water -> Di-N-Desethylamiodarone (DDEA) + D-glucuronate  (periplasm)

69. Desmethylastemozole Glucuronide beta-glucuronidase  extracellular, periplasmatic (DES_ASTZL_GLC_GLCAASEepp)
   Desmethylastemozole Glucuronide + Water -> Desmethylastemizole + D-glucuronate  (periplasm)

70. Cytidine Deaminase (Gemcitabine) (DFDCYTDD)
   Gemcitabine + Water + proton -> 2,2-Difluorodeoxyuridine + Ammonium  (cytosol)
   Genes: 537012.5.456.peg

71. Digoxin 16-Glucuronide beta-glucuronidase  extracellular, periplasmatic (DIGOXIN_GLC_GLCAASEepp)
   Digoxin 16-Glucuronide + Water -> Digoxin + D-glucuronate + proton  (periplasm)

72. Deleobuvir Glucuronide beta-glucuronidase  extracellular, periplasmatic (DLB_GLC_GLCAASEepp)
   Deleobuvir Glucuronide + Water -> Deleobuvir + D-glucuronate + 2 proton  (periplasm)

73. Donepezil Metabolite M11 beta-glucuronidase  extracellular, periplasmatic (DNPZ_M11_GLCAASEepp)
   Donepezil Metabolite M11 + Water -> 6-O-Desmethyldonepezil + D-glucuronate  (periplasm)

74. Donepezil Metabolite M12 beta-glucuronidase  extracellular, periplasmatic (DNPZ_M12_GLCAASEepp)
   Donepezil Metabolite M12 + Water -> 5-O-Desmethyl Donepezil + D-glucuronate  (periplasm)

75. Donepezil Metabolite M13 beta-glucuronidase  extracellular, periplasmatic (DNPZ_M13_GLCAASEepp)
   Donepezil Metabolite M13 + Water -> Donepezil Metabolite M9 + D-glucuronate  (periplasm)

76. Donepezil Metabolite M14 beta-glucuronidase  extracellular, periplasmatic (DNPZ_M14_GLCAASEepp)
   Donepezil Metabolite M14 + Water -> Donepezil Metabolite M9 + D-glucuronate  (periplasm)

77. Etravarine Dihydroxylated Glucuronide beta-glucuronidase  extracellular, periplasmatic (DOH_ETR_GLC_GLCAASEepp)
   Etravarine Dihydroxylated Glucuronide + Water -> Etravarine Dihydroxylated (M4, M5, M6) + D-glucuronate + proton  (periplasm)

78. Dihydroxyvoriconazole Glucuronide beta-glucuronidase  extracellular, periplasmatic (DOH_VCZ_GLC_GLCAASEepp)
   Dihydroxyvoriconazole Glucuronide + Water -> Dihydroxyvoriconazole + D-glucuronate + proton  (periplasm)

79. Dextrorphan O-Glucuronide beta-glucuronidase  extracellular, periplasmatic (DXO_GLC_GLCAASEepp)
   Dextrorphan O-Glucuronide + Water -> Dextrorphan + D-glucuronate + proton  (periplasm)

80. Efavirenz Glucuronide beta-glucuronidase  extracellular, periplasmatic (EFV_GLC_GLCAASEepp)
   Efavirenz Glucuronide + Water -> Efavirenz + D-glucuronate + proton  (periplasm)

81. Eltrombopag Glucuronide (M2) beta-glucuronidase  extracellular, periplasmatic (ELTR_GLC_GLCAASEepp)
   Eltrombopag Glucuronide (M2) + Water -> Eltrombopag + D-glucuronate + proton  (periplasm)

82. Eltrombopag M4 (Glucuronide Conjugate) beta-glucuronidase  extracellular, periplasmatic (ELTR_M4_GLCAASEepp)
   Eltrombopag M4 (Glucuronide Conjugate) + Water -> D-glucuronate + proton + Sb_Y (Intermediate Of M4)  (periplasm)

83. Estradiol-17-glucuronide beta-glucuronidase  extracellular, periplasmatic (ESTRADIOLGLC_GLCAASEepp)
   17beta-estradiol 3-glucosiduronic acid + Water -> Estradiol c + D-glucuronate + proton  (periplasm)

84. Estriol-16-glucuronide beta-glucuronidase  extracellular, periplasmatic (ESTRIOLGLC_GLCAASEepp)
   16-Glucuronide-estriol + Water -> Estriol c + D-glucuronate + proton  (periplasm)

85. Estrone-3-glucuronide beta-glucuronidase  extracellular, periplasmatic (ESTRONEGLC_GLCAASEepp)
   estrone 3-glucosiduronic acid + Water -> Estrone cytosol + D-glucuronate + proton  (periplasm)

86. Ezetimibe Glucuronide beta-glucuronidase  extracellular, periplasmatic (EZTMB_GLC_GLCAASEepp)
   Ezetimibe Glucuronide + Water -> Ezetimibe + D-glucuronate  (periplasm)

87. fluvstatin-glucuronide beta-glucuronidase  extracellular, periplasmatic (FVSGLUC_GLCAASEepp)
   fluvstatin-glucuronide + Water -> fluvastatin + D-glucuronate  (periplasm)

88. des-isopropyl-dihydro-fluvastatin-tetranor-glucuronide beta-glucuronidase  extracellular, periplasmatic (FVSTETGLU_GLCAASEepp)
   des-isopropyl-dihydro-fluvastatin-tetranor-glucuronide + Water -> des-isopropyl-dihydro-fluvastatin-tetranor + D-glucuronate  (periplasm)

89. B-Galactosidase (Lactulose), Extracellular, periplasmatic (GALASE_LACTLepp)
   Water + Lactulose -> D-Fructose + D-Galactose  (periplasm)

90. Beta-glucuronidase, heparin degradation, periplasmatic (GLCAASE_HSepp)
   Water + Heparan sulfate degradation product 12 -> D-glucuronate + Heparan sulfate degradation product 13  (periplasm)

91. Galantamine Glucuronide beta-glucuronidase  extracellular, periplasmatic (GLTMN_GLC_GLCAASEepp)
   Galantamine Glucuronide + Water -> D-glucuronate + Galantamine  (periplasm)

92. Gemfibrozil 1-O-Beta-Glucuronide beta-glucuronidase  extracellular, periplasmatic (GMFL_GLC_GLCAASEepp)
   Gemfibrozil 1-O-Beta-Glucuronide + Water -> D-glucuronate + Gemfibrozil + proton  (periplasm)

93. M3 Glucuronide beta-glucuronidase  extracellular, periplasmatic (GMFL_MIII_GLC_GLCAASEepp)
   M3 Glucuronide + Water -> D-glucuronate + Gemfibrozil M3 (Benzoic Acid Metabolite) + proton  (periplasm)

94. M2 Glucuronide beta-glucuronidase  extracellular, periplasmatic (GMFL_MII_GLC_GLCAASEepp)
   M2 Glucuronide + Water -> D-glucuronate + Gemfibrozil M2 (Benzyl Alcohol Metabolite) + proton  (periplasm)